One subsystem of Rickettsia_prowazekii_str._Madrid_E_SEED_model (dengxiao01/model_contorl), a genome-scale metabolic model of Rickettsia prowazekii str. Madrid E: 6 reactions and 7 genes.
The model file names no subsystems; reactions are grouped by the subsystem or pathway that their identifiers have in BiGG, VMH, KEGG or MetaCyc, so a group may be only a fragment of its pathway.

1. mnxr106766c3, EC 3.6.1.17
   P(1),P(4)-bis(uridin-5'-yl) tetraphosphate + H2O -> UTP + UMP + 6 H(+)  (cytoplasm)
   Genes: peg.304
   KEGG R00969; MetaNetX MNXR106766

2. mnxr146329c3, EC 1.17.4.1
   CDP + Thioredoxin -> dCDP + trdox + H2O  (cytoplasm)
   Genes: peg.492 and peg.493
   MetaNetX MNXR146329

3. mnxr146530c3, EC 1.6.4.5, 1.8.1.9
   NADP(+) + Thioredoxin <-> trdox + NADPH  (cytoplasm)
   Genes: peg.430 or peg.494
   MetaNetX MNXR146530

4. mnxr146335c3, EC 1.17.4.1
   UDP + Thioredoxin -> dUDP + trdox + H2O  (cytoplasm)
   Genes: peg.492 and peg.493
   MetaNetX MNXR146335

5. mnxr189682c3, EC 2.7.1.48
   CMP + IDP + H(+) <-> ITP + cytidine  (cytoplasm)
   Genes: peg.500
   KEGG R00962; MetaNetX MNXR189682

6. mnxr190283c3, EC 3.5.4.13
   CTP + H(+) + H2O -> UTP + NH4(+)  (cytoplasm)
   Genes: peg.67
   Rhea 30335, 30336; KEGG R00568; MetaNetX MNXR190283

Genes: peg.304, peg.492, peg.493, peg.430, peg.494, peg.500, peg.67

Subsystem: Pyrimidine metabolism